DBVPG1788 (cdanielmachado/yeast_36_strains): Tyrosine, Tryptophan, and Phenylalanine Metabolism
Organism: Saccharomyces cerevisiae S288C
29 reactions and 27 genes.
The model file names no subsystems; reactions are grouped by the subsystem or pathway that their identifiers have in BiGG, VMH, KEGG or MetaCyc, so a group may be only a fragment of its pathway.

1. Aldehyde dehydrogenase  indole 3 acetaldehyde  NADP   mitochondrial (ALDD20ym), EC 1.2.1.5
   H2O + Indole 3 acetaldehyde + NADP+ -> 2 H+ + Indole 3 acetate + NADPH  (mitochondria)
   Genes: ALD4 [YOR374W] or ALD5 [YER073W]

2. Amidase (AMID2), EC 3.5.1.11, 3.5.1.4
   H2O + 2 Phenylacetamide -> Ammonium + Phenylacetic acid  (cytosol)
   Genes: AMD2 [YDR242W]

3. Amidase (AMID3), EC 3.5.1.4
   H2O + Indole 3 acetamide -> Indole 3 acetate + Ammonium  (cytosol)
   Genes: AMD2 [YDR242W]

4. Catalase A  peroxisomal (CATp), EC 1.11.1.21, 1.11.1.6
   2 Hydrogen peroxide -> 2 H2O + O2  (peroxisome/glyoxysome)
   Genes: CTA1 [YDR256C]

5. 3-deoxy-D-arabino-heptulosonate 7-phosphate synthetase (DDPA), EC 2.5.1.54
   D-Erythrose 4-phosphate + H2O + Phosphoenolpyruvate -> 2-Dehydro-3-deoxy-D-arabino-heptonate 7-phosphate + Phosphate  (cytosol)
   Genes: ARO4 [YBR249C] or ARO3 [YDR035W]

6. 3-dehydroquinate synthase (DHQS), EC 4.2.3.4
   2-Dehydro-3-deoxy-D-arabino-heptonate 7-phosphate -> 3-Dehydroquinate + Phosphate  (cytosol)
   Genes: ARO1 [YDR127W]

7. 3-dehydroquinate dehydratase, irreversible (DHQTi), EC 4.2.1.10
   3-Dehydroquinate -> 3-Dehydroshikimate + H2O  (cytosol)
   Genes: ARO1 [YDR127W]

8. Shikimate dehydrogenase (SHK3Dr), EC 1.1.1.25, 1.1.1.282
   3-Dehydroshikimate + H+ + NADPH -> NADP+ + Shikimate  (cytosol)
   Genes: ARO1 [YDR127W]

9. Shikimate kinase (SHKK), EC 2.7.1.71
   ATP + Shikimate -> ADP + H+ + Shikimate 5-phosphate  (cytosol)
   Genes: ARO1 [YDR127W]

10. 3-phosphoshikimate 1-carboxyvinyltransferase (PSCVT), EC 2.5.1.19
   Phosphoenolpyruvate + Shikimate 5-phosphate -> 5-O-(1-Carboxyvinyl)-3-phosphoshikimate + Phosphate  (cytosol)
   Genes: ARO1 [YDR127W]

11. Chorismate synthase (CHORS), EC 4.2.3.5
   5-O-(1-Carboxyvinyl)-3-phosphoshikimate -> Chorismate + Phosphate  (cytosol)
   Genes: ARO2 [YGL148W]

12. Anthranilate synthase (ANS), EC 4.1.3.27
   Chorismate + L-Glutamine -> Anthranilate + L-Glutamate + H+ + Pyruvate  (cytosol)
   Genes: TRP2 [YER090W] and TRP3 [YKL211C]

13. Anthranilate phosphoribosyltransferase (ANPRT), EC 2.4.2.18
   Anthranilate + 5-Phospho-alpha-D-ribose 1-diphosphate -> Diphosphate + N-(5-Phospho-D-ribosyl)anthranilate  (cytosol)
   Genes: TRP4 [YDR354W]

14. Phosphoribosylanthranilate isomerase (irreversible) (PRAIi), EC 5.3.1.24
   N-(5-Phospho-D-ribosyl)anthranilate -> 1-(2-Carboxyphenylamino)-1-deoxy-D-ribulose 5-phosphate  (cytosol)
   Genes: TRP1 [YDR007W]

15. Indole-3-glycerol-phosphate synthase (IGPS), EC 4.1.1.48
   1-(2-Carboxyphenylamino)-1-deoxy-D-ribulose 5-phosphate + H+ -> C'-(3-Indolyl)-glycerol 3-phosphate + CO2 + H2O  (cytosol)
   Genes: TRP3 [YKL211C]

16. Tryptophan synthase (indoleglycerol phosphate) (TRPS1), EC 4.2.1.20
   C'-(3-Indolyl)-glycerol 3-phosphate + L-Serine -> Glyceraldehyde 3-phosphate + H2O + L-Tryptophan  (cytosol)
   Genes: TRP5 [YGL026C]

17. Phenylalanine transaminase (PHETA1), EC 2.6.1.1, 2.6.1.5, 2.6.1.57
   2-Oxoglutarate + L-Phenylalanine <-> L-Glutamate + Phenylpyruvate  (cytosol)
   Genes: ARO9 [YHR137W] or ARO8 [YGL202W]

18. Tyrosine transaminase  irreversible (TYRTAi), EC 2.6.1.1, 2.6.1.5, 2.6.1.57
   3-(4-Hydroxyphenyl)pyruvate + L-Glutamate -> 2-Oxoglutarate + L-Tyrosine  (cytosol)
   Genes: ARO9 [YHR137W] or ARO8 [YGL202W] or AAT2 [YLR027C]

19. L tyrosine N formyltransferase (TYRNFT)
   10-Formyltetrahydrofolate + L-Tyrosine -> N Formyl L tyrosine + H+ + 5,6,7,8-Tetrahydrofolate  (cytosol)
   Genes: DIT1 [YDR403W]

20. N formyltyrosine oxidase (NFTYROX)
   2 N Formyl L tyrosine + H+ + NADPH -> N N bisformyl dityrosine + NADP+  (cytosol)
   Genes: DIT2 [YDR402C] and NCP1 [YHR042W]

21. Chorismate mutase (CHORM), EC 5.4.99.5
   Chorismate -> Prephenate  (cytosol)
   Genes: ARO7 [YPR060C]

22. Prephenate dehydrogenase (PPND), EC 1.3.1.12
   NAD+ + Prephenate -> 3-(4-Hydroxyphenyl)pyruvate + CO2 + NADH  (cytosol)

23. Prephenate dehydrogenase  NADP (PPND2), EC 1.3.1.13
   NADP+ + Prephenate -> 3-(4-Hydroxyphenyl)pyruvate + CO2 + NADPH  (cytosol)
   Genes: TYR1 [YBR166C]

24. Prephenate dehydratase (PPNDH), EC 4.2.1.51, 4.2.1.91
   H+ + Prephenate -> CO2 + H2O + Phenylpyruvate  (cytosol)
   Genes: PHA2 [YNL316C]

25. 2 deoxy D arabino heptulosonate 7 phosphate synthetase  mitochondrial (DDPAm), EC 2.5.1.54
   D-Erythrose 4-phosphate + H2O + Phosphoenolpyruvate -> 2-Dehydro-3-deoxy-D-arabino-heptonate 7-phosphate + Phosphate  (mitochondria)
   Genes: ARO3 [YDR035W] Closed in the default model.

26. Diamine transaminase (DIAT), EC 2.3.1.57
   Acetyl-CoA + Spermine -> N1 Acetylspermine + CoA + H+  (cytosol)

27. Indole 3 pyruvate decarboxylase (INDPYRD), EC 4.1.1.43, 4.1.1.74
   H+ + Indolepyruvate <-> CO2 + Indole 3 acetaldehyde  (cytosol)
   Genes: PDC6 [YGR087C] or PDC5 [YLR134W] or PDC1 [YLR044C] or ARO10 [YDR380W]

28. Aldehyde dehydrogenase  indole 3 acetaldehyde  NADP (ALDD20y), EC 1.2.1.5
   H2O + Indole 3 acetaldehyde + NADP+ -> 2 H+ + Indole 3 acetate + NADPH  (cytosol)
   Genes: ALD6 [YPL061W]

29. Tyrosine transaminase  irreversible  peroxisomal (TYRTAip), EC 2.6.1.1, 2.6.1.5, 2.6.1.57
   3-(4-Hydroxyphenyl)pyruvate + L-Glutamate -> 2-Oxoglutarate + L-Tyrosine  (peroxisome/glyoxysome)
   Genes: AAT2 [YLR027C]

Genes: ALD6, ALD4, ALD5, AMD2, TRP4, TRP2, TRP3, CTA1, ARO7, ARO2, ARO4, ARO3, ARO1, PDC6, PDC5, PDC1, ARO10, DIT2, NCP1, ARO9, ARO8, TYR1, PHA2, TRP1, TRP5, DIT1, AAT2